Achromobacter xylosoxidans GCA_022488505.1 (cristalzucsd/Achromobacter_xylosoxidans): Tyrosine, Tryptophan, and Phenylalanine Metabolism
Organism: Achromobacter xylosoxidans
22 reactions and 39 genes.
The model file names no subsystems; reactions are grouped by the subsystem or pathway that their identifiers have in BiGG, VMH, KEGG or MetaCyc, so a group may be only a fragment of its pathway.

1. 3-deoxy-D-arabino-heptulosonate 7-phosphate synthetase (DDPA), EC 2.5.1.54
   Phosphoenolpyruvate + D-Erythrose 4-phosphate + H2O -> Phosphate + 2-Dehydro-3-deoxy-D-arabino-heptonate 7-phosphate  (cytoplasm)
   Genes: G_MCH4586749__46__1 or G_MCH4589621__46__1

2. 3-dehydroquinate synthase (DHQS), EC 4.2.3.4
   2-Dehydro-3-deoxy-D-arabino-heptonate 7-phosphate -> Phosphate + 3-Dehydroquinate  (cytoplasm)
   Genes: G_MCH4587109__46__1

3. 3-dehydroquinate dehydratase, irreversible (DHQTi), EC 4.2.1.10
   3-Dehydroquinate -> 3-Dehydroshikimate + H2O  (cytoplasm)
   Genes: G_MCH4587641__46__1

4. Shikimate dehydrogenase (SHK3Dr), EC 1.1.1.25, 1.1.1.282
   H+ + 3-Dehydroshikimate + NADPH <-> Shikimate + NADP+  (cytoplasm)
   Genes: G_MCH4590174__46__1 or G_MCH4590174__46__1 or G_MCH4585882__46__1 or G_MCH4588179__46__1

5. Shikimate kinase (SHKK), EC 2.7.1.71
   Shikimate + ATP -> H+ + ADP + Shikimate 5-phosphate  (cytoplasm)
   Genes: G_MCH4587110__46__1

6. 3-phosphoshikimate 1-carboxyvinyltransferase (PSCVT), EC 2.5.1.19
   Phosphoenolpyruvate + Shikimate 5-phosphate <-> Phosphate + 5-O-(1-Carboxyvinyl)-3-phosphoshikimate  (cytoplasm)
   Genes: G_MCH4589642__46__1

7. Chorismate synthase (CHORS), EC 4.2.3.5
   5-O-(1-Carboxyvinyl)-3-phosphoshikimate -> Phosphate + Chorismate  (cytoplasm)
   Genes: G_MCH4588581__46__1

8. Anthranilate synthase (ANS), EC 4.1.3.27
   Chorismate + L-Glutamine -> H+ + L-Glutamate + Anthranilate + Pyruvate  (cytoplasm)
   Genes: G_MCH4585991__46__1 and (G_MCH4585992__46__1 or G_MCH4585992__46__1 or G_MCH4585992__46__1)

9. Anthranilate phosphoribosyltransferase (ANPRT), EC 2.4.2.18
   Anthranilate + 5-Phospho-alpha-D-ribose 1-diphosphate -> N-(5-Phospho-D-ribosyl)anthranilate + Diphosphate  (cytoplasm)
   Genes: G_MCH4585990__46__1

10. Phosphoribosylanthranilate isomerase (irreversible) (PRAIi), EC 5.3.1.24
   N-(5-Phospho-D-ribosyl)anthranilate -> 1-(2-Carboxyphenylamino)-1-deoxy-D-ribulose 5-phosphate  (cytoplasm)
   Genes: G_MCH4588087__46__1 or G_MCH4588087__46__1

11. Indole-3-glycerol-phosphate synthase (IGPS), EC 4.1.1.48
   H+ + 1-(2-Carboxyphenylamino)-1-deoxy-D-ribulose 5-phosphate -> C'-(3-Indolyl)-glycerol 3-phosphate + H2O + CO2  (cytoplasm)
   Genes: G_MCH4585989__46__1

12. Tryptophan synthase (indoleglycerol phosphate) (TRPS3), EC 4.1.2.8, 4.2.1.20
   C'-(3-Indolyl)-glycerol 3-phosphate -> Glyceraldehyde 3-phosphate + Indole  (cytoplasm)
   Genes: (G_MCH4590107__46__1 or G_MCH4585036__46__1) and (G_MCH4585035__46__1 or G_MCH4590106__46__1)

13. Tryptophanase (L-tryptophan) (TRPAS2), EC 4.1.99.1
   L-Tryptophan + H2O <-> Ammonium + Indole + Pyruvate  (cytoplasm)
   Genes: G_MCH4587877__46__1

14. Tryptophan synthase (indole) (TRPS2), EC 4.2.1.122, 4.2.1.20
   L-Serine + Indole -> L-Tryptophan + H2O  (cytoplasm)
   Genes: (G_MCH4585036__46__1 or G_MCH4590107__46__1) and (G_MCH4585035__46__1 or G_MCH4590106__46__1)

15. Tryptophan synthase (indoleglycerol phosphate) (TRPS1), EC 4.2.1.20
   L-Serine + C'-(3-Indolyl)-glycerol 3-phosphate -> Glyceraldehyde 3-phosphate + L-Tryptophan + H2O  (cytoplasm)
   Genes: (G_MCH4585036__46__1 or G_MCH4590107__46__1) and (G_MCH4585035__46__1 or G_MCH4590106__46__1)

16. Phenylalanine transaminase (PHETA1), EC 2.6.1.57, 2.6.1.5, 2.6.1.9, 2.6.1.1
   2-Oxoglutarate + L-Phenylalanine <-> Phenylpyruvate + L-Glutamate  (cytoplasm)
   Genes: G_MCH4590011__46__1 or G_MCH4584301__46__1 or G_MCH4588410__46__1 or G_MCH4587494__46__1 or G_MCH4586098__46__1 or G_MCH4586098__46__1 or G_MCH4589572__46__1 or G_MCH4585585__46__1 or G_MCH4588210__46__1 or G_MCH4586524__46__1 or G_MCH4586524__46__1 or G_MCH4590244__46__1 or G_MCH4584755__46__1 or G_MCH4587607__46__1 or G_MCH4587412__46__1 or G_MCH4588384__46__1 or G_MCH4585128__46__1

17. Tyrosine transaminase (TYRTA), EC 2.6.1.57, 2.6.1.5, 2.6.1.9, 2.6.1.1
   2-Oxoglutarate + L-Tyrosine <-> 3-(4-Hydroxyphenyl)pyruvate + L-Glutamate  (cytoplasm)
   Genes: G_MCH4587412__46__1 or G_MCH4585705__46__1

18. Prephenate dehydratase (PPNDH), EC 4.2.1.91, 4.2.1.51
   H+ + Prephenate <-> Phenylpyruvate + H2O + CO2  (cytoplasm)
   Genes: G_MCH4589122__46__1

19. Chorismate mutase (CHORM), EC 5.4.99.5
   Chorismate -> Prephenate  (cytoplasm)
   Genes: G_MCH4587608__46__1

20. Prephenate dehydrogenase (PPND), EC 1.3.1.12
   NAD+ + Prephenate -> 3-(4-Hydroxyphenyl)pyruvate + NADH + CO2  (cytoplasm)
   Genes: G_MCH4589643__46__1

21. Quinate dehydrogenase (NADP) (QUINDHyi)
   NADP+ + Quinate -> 2 H+ + 3-Dehydroquinate + NADPH  (cytoplasm)
   Genes: G_MCH4588179__46__1

22. Quinate dehydrogenase (QUINDH), EC 1.1.1.24, 1.1.1.282
   NAD+ + Quinate -> 2 H+ + 3-Dehydroquinate + NADH  (cytoplasm)
   Genes: G_MCH4588179__46__1

Genes: G_MCH4590174__46__1, G_MCH4585882__46__1, G_MCH4588179__46__1, G_MCH4587877__46__1, G_MCH4585036__46__1, G_MCH4590107__46__1, G_MCH4585035__46__1, G_MCH4590106__46__1, G_MCH4589642__46__1, G_MCH4585991__46__1, G_MCH4585992__46__1, G_MCH4585990__46__1, G_MCH4588581__46__1, G_MCH4585989__46__1, G_MCH4587641__46__1, G_MCH4586749__46__1, G_MCH4589621__46__1, G_MCH4590011__46__1, G_MCH4584301__46__1, G_MCH4588410__46__1, G_MCH4587494__46__1, G_MCH4586098__46__1, G_MCH4589572__46__1, G_MCH4585585__46__1, G_MCH4588210__46__1, G_MCH4586524__46__1, G_MCH4590244__46__1, G_MCH4584755__46__1, G_MCH4587607__46__1, G_MCH4587412__46__1, G_MCH4588384__46__1, G_MCH4585128__46__1, G_MCH4589643__46__1, G_MCH4588087__46__1, G_MCH4585705__46__1, G_MCH4587110__46__1, G_MCH4587109__46__1, G_MCH4587608__46__1, G_MCH4589122__46__1